KBase model GCF_000020005.1: Terpenoid backbone biosynthesis
Organism: Natranaerobius thermophilus JW/NM-WN-LF
13 reactions and 11 genes.
The model file names no subsystems; reactions are grouped by the subsystem or pathway that their identifiers have in BiGG, VMH, KEGG or MetaCyc, so a group may be only a fragment of its pathway.

1. dimethyallyl diphosphate:NADP+ oxidoreductase, EC 1.17.1.2
   NADPH + H+ + 1-Hydroxy-2-methyl-2-butenyl 4-diphosphate => H2O + NADP + DMAPP  (cytosol)
   Genes: NTHER_RS08275

2. Isopentenyl-diphosphate delta3-delta2-isomerase, EC 5.3.3.2
   Isopentenyldiphosphate <=> DMAPP  (cytosol)
   Genes: NTHER_RS06500 or NTHER_RS08270

3. Dimethylallyl-diphosphate:isopentenyl-diphosphate, EC 2.5.1.1
   Isopentenyldiphosphate + DMAPP => PPi + H+ + Geranyldiphosphate  (cytosol)
   Genes: NTHER_RS08570

4. Geranyl-diphosphate:isopentenyl-diphosphate geranyltrans-transferase, EC 2.5.1.10
   Isopentenyldiphosphate + Geranyldiphosphate => PPi + H+ + Farnesyldiphosphate  (cytosol)
   Genes: NTHER_RS08570

5. trans,trans-Farnesyl-diphosphate:isopentenyl-diphosphate farnesyltranstransferase, EC 2.5.1.29
   Isopentenyldiphosphate + Farnesyldiphosphate => PPi + H+ + Geranylgeranyl diphosphate  (cytosol)
   Genes: NTHER_RS06360 or NTHER_RS02700

6. Undecaprenyl diphosphate synthase, EC 2.5.1.31
   8 Isopentenyldiphosphate + Farnesyldiphosphate <=> 8 PPi + 8 H+ + Bactoprenyl diphosphate  (cytosol)
   Genes: NTHER_RS07255

7. 1-Deoxy-D-xylulose-5-phosphate isomeroreductase, EC 1.1.1.267
   NADP + 2-C-methyl-D-erythritol4-phosphate <=> NADPH + H+ + 1-deoxy-D-xylulose5-phosphate  (cytosol)
   Genes: NTHER_RS07265

8. 1-hydroxy-2-methyl-2-(E)-butenyl 4-diphosphate reductase (dmpp), EC 1.17.1.2
   NADH + H+ + 1-Hydroxy-2-methyl-2-butenyl 4-diphosphate => H2O + NAD + DMAPP  (cytosol)
   Genes: NTHER_RS08275

9. isopentenyl-diphosphate:NAD+ oxidoreductase, EC 1.17.1.2
   NADH + H+ + 1-Hydroxy-2-methyl-2-butenyl 4-diphosphate => H2O + NAD + Isopentenyldiphosphate  (cytosol)
   Genes: NTHER_RS08275

10. CTP: 2-C-Methyl-D-erythritol 4-phosphate cytidylyltransferase, EC 2.7.7.60
   CTP + 2-C-methyl-D-erythritol4-phosphate <=> PPi + 4--cytidine5-diphospho-2-C-methyl-D-erythritol  (cytosol)
   Genes: NTHER_RS00930

11. ATP:4-(Cytidine 5'-diphospho)-2-C-methyl-D-erythritol 2-phosphotransferase, EC 2.7.1.148
   ATP + 4--cytidine5-diphospho-2-C-methyl-D-erythritol <=> ADP + H+ + 2-phospho-4--cytidine5-diphospho-2-C-methyl-D-erythritol  (cytosol)
   Genes: NTHER_RS00330

12. 2-Phospho-4-(cytidine 5'-diphospho)-2-C-methyl-D-erythritol CMP-lyase (cyclizing), EC 4.6.1.12
   2-phospho-4--cytidine5-diphospho-2-C-methyl-D-erythritol <=> CMP + 2-C-methyl-D-erythritol2-4-cyclodiphosphate  (cytosol)
   Genes: NTHER_RS00935

13. isopentenyl-diphosphate:NAD(P)+ oxidoreductase, EC 1.17.1.2
   NADPH + H+ + 1-Hydroxy-2-methyl-2-butenyl 4-diphosphate => H2O + NADP + Isopentenyldiphosphate  (cytosol)
   Genes: NTHER_RS08275